Lactobacillus reuteri strain KLR3003 (Tjmoutinho/Lactobacillus), a genome-scale metabolic model of Limosilactobacillus reuteri: subsystems with one or two reactions
The model file names no subsystems; reactions are grouped by the subsystem or pathway that their identifiers have in BiGG, VMH, KEGG or MetaCyc, so a group may be only a fragment of its pathway.

Benzoate degradation
1. (S)-3-Hydroxybutanoyl-CoA:NADP+ oxidoreductase, EC 1.1.1.157
   NADP + (S)-3-Hydroxybutyryl-CoA <-> NADPH + H+ + Acetoacetyl-CoA  (cytosol)
   Genes: 1598_._300_._peg_._723 or 1598_._300_._peg_._723
2. 4-Carboxymuconolactone carboxy-lyase, EC 4.1.1.44
   H+ + 4-Carboxymuconolactone -> CO2 + 3-oxoadipate-enol-lactone  (cytosol)
   Genes: 1598_._300_._peg_._1377

Limonene and pinene degradation
1. trans-2-Methyl-5-isopropylhexa-2,5-dienal dehydrogenase, EC 1.2.1.-
   H2O + NAD + trans-2-Methyl-5-isopropylhexa-2,5-dienal <-> NADH + 2 H+ + trans-2-Methyl-5-isopropylhexa-2,5-dienoic acid  (cytosol)
   Genes: 1598_._300_._peg_._491
2. cis-2-Methyl-5-isopropylhexa-2,5-dienal dehydrogenase, EC 1.2.1.-
   H2O + NAD + cis-2-Methyl-5-isopropylhexa-2,5-dienal <-> NADH + 2 H+ + cis-2-Methyl-5-isopropylhexa-2,5-dienoic acid  (cytosol)
   Genes: 1598_._300_._peg_._491

S-adenosyl-L-methionine cycle I
1. S-ribosylhomocysteine lyase, EC 4.4.1.21
   S-Ribosylhomocysteine -> Homocysteine + 4-5-dihydroxy-2-3-pentanedione  (cytosol)
   Genes: 1598_._300_._peg_._1723

Methane metabolism
1. ATP:D-fructose-6-phosphate 1-phosphotransferase, EC 2.7.1.11
   ATP + D-fructose-6-phosphate <-> ADP + H+ + D-fructose-1,6-bisphosphate  (cytosol)
   Genes: 1598_._300_._peg_._1528 or 1598_._300_._peg_._2033
2. D-fructose-1,6-bisphosphate D-glyceraldehyde-3-phosphate-lyase (glycerone-phosphate-forming), EC 4.1.2.13
   D-fructose-1,6-bisphosphate <-> Glycerone-phosphate + Glyceraldehyde3-phosphate  (cytosol)
   Genes: 1598_._300_._peg_._1841

Citrate cycle (TCA cycle)
1. acetyl-CoA:oxaloacetate C-acetyltransferase [(pro-S)-carboxymethyl-forming, ADP-phosphorylating], EC 2.3.3.8
   ATP + CoA + Citrate <-> ADP + Phosphate + Acetyl-CoA + Oxaloacetate  (cytosol)
   Genes: 1598_._300_._peg_._1044 or 1598_._300_._peg_._1448 or 1598_._300_._peg_._1667 or 1598_._300_._peg_._1674 or 1598_._300_._peg_._704
2. (S)-malate hydro-lyase (fumarate-forming), EC 4.2.1.2
   L-Malate <-> H2O + Fumarate  (cytosol)
   Genes: 1598_._300_._peg_._2001

(aminomethyl)phosphonate degradation
1. diphosphate phosphohydrolase, EC 3.6.1.1
   H2O + PPi -> 2 Phosphate + H+  (cytosol)
   Genes: 1598_._300_._peg_._140

Vitamin B6 metabolism
1. D-erythrose 4-phosphate:NAD+ oxidoreductase, EC 1.2.1.72
   H2O + NAD + D-Erythrose4-phosphate -> NADH + 2 H+ + 4-Phosphoerythronate  (cytosol)
   Genes: 1598_._300_._peg_._125
2. Pyridoxal 5-phosphate synthase
   L-Glutamine + Glyceraldehyde3-phosphate + D-Ribulose5-phosphate -> 3 H2O + Phosphate + Pyridoxal phosphate + L-Glutamate + H+  (cytosol)

Phosphonate and phosphinate metabolism
1. CTP:ethanolamine-phosphate cytidylyltransferase, EC 2.7.7.14
   CTP + Ciliatine <-> PPi + H+ + CMPciliatine  (cytosol)
   Genes: 1598_._300_._peg_._1472

Ascorbate and aldarate metabolism
1. galactarate hydro-lyase (5-dehydro-4-deoxy-D-glucarate-forming), EC 4.2.1.42
   D-Mucic acid -> H2O + 5-Dehydro-4-deoxy-D-glucarate  (cytosol)
   Genes: 1598_._300_._peg_._1339
2. rxn07493, EC 2.7.7.-, 2.7.7.69
   Phosphate + H+ + GDP-L-galactose <-> GDP + L-Galactose 1-phosphate  (cytosol)
   Genes: 1598_._300_._peg_._158

Taurine and hypotaurine metabolism
1. ATP:acetate phosphotransferase, EC 2.7.2.1, 2.7.2.15
   ATP + Acetate <-> ADP + Acetylphosphate  (cytosol)
   Genes: 1598_._300_._peg_._311 or 1598_._300_._peg_._74
2. acetyl-CoA:phosphate acetyltransferase, EC 2.3.1.8
   Phosphate + Acetyl-CoA <-> CoA + Acetylphosphate  (cytosol)
   Genes: 1598_._300_._peg_._246

Inositol phosphate metabolism
1. 1D-myo-Inositol 1-phosphate phosphohydrolase, EC 3.1.3.25
   H2O + Inositol 1-phosphate -> Phosphate + L-Inositol  (cytosol)
   Genes: 1598_._300_._peg_._508
2. 1D-myo-Inositol 4-phosphate phosphohydrolase, EC 3.1.3.25
   H2O + Inositol 4-phosphate -> Phosphate + L-Inositol  (cytosol)
   Genes: 1598_._300_._peg_._508

pyruvate fermentation to opines
1. N-(D-1-carboxyethyl)-beta-alanine:NAD+ oxidoreductase (beta-alanine-forming), EC 1.5.1.26
   H2O + NAD + beta-Alanopine <-> NADH + Pyruvate + H+ + beta-Alanine  (cytosol)
   Genes: 1598_._300_._peg_._155

L-proline biosynthesis II (from arginine)
1. L-Citrulline N5-carbamoyldihydrolase, EC 3.5.1.20
   H2O + 2 H+ + Citrulline <-> CO2 + NH3 + Ornithine  (cytosol)
   Genes: 1598_._300_._peg_._1356

Steroid biosynthesis
1. rxn07312, EC 2.1.1.41
   S-Adenosyl-L-methionine + Cycloartenol <-> S-Adenosyl-homocysteine + H+ + 24-Methylenecycloartanol  (cytosol)
   Genes: 1598_._300_._peg_._156
2. S-Adenosyl-L-methionine:zymosterol C-methyltransferase, EC 2.1.1.41
   S-Adenosyl-L-methionine + Zymosterol <-> S-Adenosyl-homocysteine + H+ + Fecosterol  (cytosol)
   Genes: 1598_._300_._peg_._156

fructan biosynthesis
1. sucrose:sucrose 1'-beta-D-fructosyltransferase, EC 2.4.1.99
   2 Sucrose <-> D-Glucose + 1F-beta-D-Fructosylsucrose  (cytosol)
   Genes: 1598_._300_._peg_._1730 or 1598_._300_._peg_._34

glycerol degradation I
1. glycerol transport in/out via diffusion reversible
   Glycerol [cytosol] <-> Glycerol [extracellular]
   Genes: 1598_._300_._peg_._1244

citrate lyase activation
1. ATP:3'-dephospho-CoA 5-triphosphoribosyltransferase, EC 2.4.2.52, 2.7.8.25
   ATP + Dephospho-CoA <-> Adenine + 2'-(5''-triphosphoribosyl)-3'-dephospho-CoA  (cytosol)
   Genes: 1598_._300_._peg_._1023

Clavulanic acid biosynthesis
1. rxn03762, EC 2.5.1.66
   L-Arginine + Glyceraldehyde3-phosphate <-> Phosphate + H+ + L-N2-(2-Carboxyethyl)arginine  (cytosol)
   Genes: 1598_._300_._peg_._1037 or 1598_._300_._peg_._1848

Carbon fixation in photosynthetic organisms
1. Sedoheptulose 1,7-bisphosphate D-glyceraldehyde-3-phosphate-lyase, EC 4.1.2.-, 4.1.2.13
   Sedoheptulose 1,7-bisphosphate <-> Glycerone-phosphate + D-Erythrose4-phosphate  (cytosol)
   Genes: 1598_._300_._peg_._1841
2. D-fructose-6-phosphate D-erythrose-4-phosphate-lyase (adding phosphate; acetyl-phosphate-forming), EC 4.1.2.22
   Phosphate + D-fructose-6-phosphate -> H2O + Acetylphosphate + D-Erythrose4-phosphate  (cytosol)
   Genes: 1598_._300_._peg_._1251

Aminobenzoate degradation
1. Acylamide aminohydrolase, EC 3.5.1.4
   H2O + Benzamide -> NH3 + Benzoate  (cytosol)
   Genes: 1598_._300_._peg_._386

acetyl-CoA fermentation to butanoate II
1. (S)-3-Hydroxybutanoyl-CoA:NADP+ oxidoreductase, EC 1.1.1.157, 1.1.1.36
   NADP + 3-Hydroxybutanoyl-CoA <-> NADPH + 2 H+ + Acetoacetyl-CoA  (cytosol)
   Genes: 1598_._300_._peg_._723

Synthesis and degradation of ketone bodies
1. acetyl-CoA:acetoacetyl-CoA C-acetyltransferase (thioester-hydrolysing, carboxymethyl-forming), EC 2.3.3.10, 4.1.3.5
   H2O + Acetyl-CoA + Acetoacetyl-CoA -> CoA + H+ + HMG-CoA  (cytosol)
   Genes: 1598_._300_._peg_._537

1,3-propanediol biosynthesis (engineered)
1. D-glucose transport in via proton symport
   D-Glucose [extracellular] + H+ [extracellular] <-> D-Glucose [cytosol] + H+ [cytosol]
   Genes: 1598_._300_._peg_._254

Ether lipid metabolism
1. rxn07261, EC 2.7.8.1
   CMP + 2 H+ + Plasmenylethanolamine <-> CDPethanolamine + 1-Alkenyl-2-acylglycerol  (cytosol)
   Genes: 1598_._300_._peg_._458
2. CDPethanolamine:1-alkyl-2-acylglycerol ethanolaminephosphotransferase, EC 2.7.8.1
   CDPethanolamine + 1-Alkyl-2-acylglycerol <-> CMP + 2 H+ + 1-Alkyl-2-acylglycerophosphoethanolamine  (cytosol)
   Genes: 1598_._300_._peg_._458

Lipoic acid metabolism
1. ATP:lipoate adenylyltransferase, EC 2.7.7.63
   ATP + Lipoate <-> PPi + Lipoyl-AMP  (cytosol)
   Genes: 1598_._300_._peg_._1258

Tyrosine metabolism
1. S-Adenosyl-L-methionine:tyramine N-methyltransferase, EC 2.1.1.27
   S-Adenosyl-L-methionine + Tyramine <-> S-Adenosyl-homocysteine + H+ + N-Methyltyramine  (cytosol)
   Genes: 1598_._300_._peg_._138
2. 3,4-Dihydroxyphenylethyleneglycol:NAD+ oxidoreductase, EC 1.1.1.1
   NAD + 3,4-Dihydroxyphenylethyleneglycol <-> NADH + H+ + 3,4-Dihydroxymandelaldehyde  (cytosol)
   Genes: 1598_._300_._peg_._1202 or 1598_._300_._peg_._1719 or 1598_._300_._peg_._1997 or 1598_._300_._peg_._361

succinoglycan biosynthesis
1. UDP galactose:undecaprenyl-phosphate galactose phosphotransferase, EC 2.7.8.6
   UDP-galactose + Undecaprenylphosphate <-> UMP + alpha-D-Galactosyl-diphosphoundecaprenol  (cytosol)
   Genes: 1598_._300_._peg_._1342 or 1598_._300_._peg_._1662

superpathway of chorismate metabolism
1. GTP 7,8-8,9-dihydrolase, EC 3.5.4.16
   H2O + GTP -> Formate + H+ + 7,8-Dihydroneopterin 3'-triphosphate  (cytosol)
   Genes: 1598_._300_._peg_._1518
2. 1,4-dihydroxy-2-naphthoate octaprenyltransferase, EC 2.5.1.74
   1-4-Dihydroxy-2-naphthoate + Farnesylfarnesylgeraniol -> CO2 + PPi + 2-Demethylmenaquinol 8  (cytosol)

Polycyclic aromatic hydrocarbon degradation
1. rxn03921, EC 1.2.1.-
   H2O + NAD + 1-Hydroxy-2-naphthaldehyde <-> NADH + 2 H+ + 1-Hydroxy-2-naphthoate  (cytosol)
   Genes: 1598_._300_._peg_._491
2. 2-formylbenzoate:NAD+ oxidoreductase, EC 1.2.1.78
   H2O + NAD + o-Formylbenzoic acid <-> NADH + 2 H+ + Phthalate  (cytosol)
   Genes: 1598_._300_._peg_._491

Lysine degradation
1. 6-Amino-2-oxohexanoate cyclation
   2-Oxo-6-aminocaproate -> H2O + H+ + delta1-Piperideine-2-carboxylate  (cytosol)
2. N2-(D-1-carboxylethyl)-L-lysine:NADP+ oxidoreductase (L-lysine-forming), EC 1.5.1.16
   H2O + NADP + Lysopine <-> NADPH + Pyruvate + L-Lysine + H+  (cytosol)
   Genes: 1598_._300_._peg_._383 or 1598_._300_._peg_._795

Chloroalkane and chloroalkene degradation
1. trans-3-Chloro-2-propene-1-ol:NAD+ oxidoreductase, EC 1.1.1.1
   NAD + trans-3-Chloro-2-propene-1-ol <-> NADH + H+ + 3-Chloroallyl aldehyde  (cytosol)
   Genes: 1598_._300_._peg_._1202 or 1598_._300_._peg_._1719 or 1598_._300_._peg_._1997 or 1598_._300_._peg_._361
2. cis-3-Chloro-2-propene-1-ol:NAD+ oxidoreductase, EC 1.1.1.1
   NAD + cis-3-Chloro-2-propene-1-ol <-> NADH + H+ + cis-3-Chloroallyl aldehyde  (cytosol)
   Genes: 1598_._300_._peg_._1202 or 1598_._300_._peg_._1719 or 1598_._300_._peg_._1997 or 1598_._300_._peg_._361

Flavone and flavonol biosynthesis
1. S-Adenosyl-L-methionine:5,7,4'-trihydroxyflavone 4'-O-methyltransferase, EC 2.1.1.75
   S-Adenosyl-L-methionine + Apigenin <-> S-Adenosyl-homocysteine + H+ + Acacetin  (cytosol)
   Genes: 1598_._300_._peg_._824

rubber biosynthesis
1. Farnesyl diphosphate:Isopentenyl diphosphate farnesyl cistransferase, EC 2.5.1.-
   Isopentenyldiphosphate + Farnesyldiphosphate -> PPi + H+ + trans,trans,cis-Geranylgeranyl diphosphate  (cytosol)
   Genes: 1598_._300_._peg_._549

beta-Alanine metabolism
1. beta-alanyl-CoA ammonia-lyase (acryloyl-CoA-forming), EC 4.3.1.6
   beta-Alanyl-CoA <-> NH3 + Acrylyl-CoA  (cytosol)
   Genes: 1598_._300_._peg_._1359

Nitrogen metabolism
1. nitrite:NADP+ oxidoreductase, EC 1.7.1.2, 1.7.1.3
   H2O + NADP + Nitrite <-> NADPH + H+ + Nitrate  (cytosol)
   Genes: 1598_._300_._peg_._208

Glyoxylate and dicarboxylate metabolism
1. glycine synthase, EC 1.4.4.2, 1.8.1.4, 2.1.2.10
   NAD + Glycine + Tetrahydrofolate <-> NADH + CO2 + NH3 + 5-10-Methylenetetrahydrofolate  (cytosol)
   Genes: 1598_._300_._peg_._810
2. hydroxypyruvate carboxy-lyase (glycolaldehyde-forming), EC 4.1.1.40
   H+ + Hydroxypyruvate <-> CO2 + Glycolaldehyde  (cytosol)
   Genes: 1598_._300_._peg_._1377

sophoraflavanone G biosynthesis
1. dimethylallyl-diphosphate:leachianone-G 2''-dimethylallyltransferase, EC 2.5.1.71
   DMAPP + Leachianone G <-> PPi + H+ + Sophoraflavanone G  (cytosol)
   Genes: 1598_._300_._peg_._1210

Valine, leucine and isoleucine biosynthesis
1. (R)-2,3-Dihydroxy-3-methylpentanoate hydro-lyase, EC 4.2.1.9
   2,3-Dihydroxy-3-methylvalerate -> H2O + 3MOP  (cytosol)
   Genes: 1598_._300_._peg_._746 or 1598_._300_._peg_._748

heterolactic fermentation
1. rxn11040, EC 1.1.1.343, 1.1.1.44
   NAD + 6-Phospho-D-gluconate <-> NADH + CO2 + D-Ribulose5-phosphate  (cytosol)
   Genes: 1598_._300_._peg_._330

ATP biosynthesis
1. F(1)-ATPase, EC 3.6.3.14, 7.1.2.2
   ADP [cytosol] + Phosphate [cytosol] + 4 H+ [extracellular] <-> H2O [cytosol] + ATP [cytosol] + 3 H+ [cytosol]
   Genes: 1598_._300_._peg_._1031 and 1598_._300_._peg_._1032 and 1598_._300_._peg_._1033 and 1598_._300_._peg_._1034

D-Alanine metabolism
1. alanine racemase, EC 5.1.1.1
   L-Alanine <-> D-Alanine  (cytosol)
   Genes: 1598_._300_._peg_._635 or 1598_._300_._peg_._32
2. D-AlanineD-Alanine ligase (ADP-forming), EC 6.3.2.4
   ATP + 2 D-Alanine -> ADP + Phosphate + H+ + Ala-Ala  (cytosol)

Lipopolysaccharide biosynthesis
1. CTP:3-deoxy-D-manno-octulosonate cytidylyltransferase, EC 2.7.7.38
   CTP + KDO -> PPi + H+ + CMP-KDO  (cytosol)
   Genes: 1598_._300_._peg_._550

superpathway of methylglyoxal degradation
1. D-lactate dehydrogenase, EC 1.1.-.-, 1.1.2.4, 1.1.5.-
   D-Lactate + Ubiquinone-8 -> Pyruvate + Ubiquinol-8  (cytosol)
   Genes: 1598_._300_._peg_._1245 or 1598_._300_._peg_._127 or 1598_._300_._peg_._1302 or 1598_._300_._peg_._1612 or 1598_._300_._peg_._544

aerobic respiration I (cytochrome c)
1. dihydronicotinamide adenine dinucleotide-coenzyme Q reductase, EC 1.6.5.2, 1.6.5.3, 1.6.5.9
   NADH + H+ + Ubiquinone-8 -> NAD + Ubiquinol-8  (cytosol)
   Genes: 1598_._300_._peg_._611

dibenzothiophene desulfurization
1. 2'-hydroxybiphenyl-2-sulfinate sulfohydrolase, EC 3.13.1.3
   H2O + 2'-Hydroxybiphenyl-2-sulfinate <-> Sulfite + 2-Biphenylol  (cytosol)
   Genes: 1598_._300_._peg_._220

Toluene degradation
1. (3S)-3-Hydroxyacyl-CoA:NAD+ oxidoreductase, EC 1.1.1.35
   NAD + (Hydroxymethylphenyl)succinyl-CoA <-> NADH + H+ + Benzoylsuccinyl-CoA  (cytosol)
   Genes: 1598_._300_._peg_._723

Carotenoid biosynthesis
1. violaxanthin-neoxanthin isomerase (epoxide-opening), EC 5.3.99.9
   Violaxanthin <-> Neoxanthin  (cytosol)
   Genes: 1598_._300_._peg_._41 or 1598_._300_._peg_._807
2. violaxanthin-neoxanthin isomerase (epoxide-opening), EC 5.3.99.9
   9'-cis-Neoxanthin <-> 9-cis-Violaxanthin  (cytosol)
   Genes: 1598_._300_._peg_._41 or 1598_._300_._peg_._807

Cyanoamino acid metabolism
1. (Z)-phenylacetaldehyde-oxime hydro-lyase, EC 4.99.1.7
   (Z)-Phenylacetaldehyde oxime <-> H2O + Benzyl cyanide  (cytosol)
   Genes: 1598_._300_._peg_._635

Metabolism of xenobiotics by cytochrome P450
1. Trichloroethanol:NAD+ oxidoreductase, EC 1.1.1.1
   NADH + H+ + Chloral hydrate <-> H2O + NAD + Trichloroethanol  (cytosol)
   Genes: 1598_._300_._peg_._1202 or 1598_._300_._peg_._1719 or 1598_._300_._peg_._1997 or 1598_._300_._peg_._361

Glycosphingolipid biosynthesis - ganglio series
1. CMP-N-acetylneuraminate:alpha-N-acetylneuraminyl-2,3-beta-D-galactoside alpha-2,8-N-acetylneuraminyltransferase, EC 2.4.99.8
   CMP-N-acetylneuraminate + GM3 <-> CMP + H+ + GD3  (cytosol)
   Genes: 1598_._300_._peg_._1935

L-methionine salvage from L-homocysteine
1. S-methylmethionine homocysteine transmethylase, EC 2.1.1.10
   Homocysteine + S-Methyl-L-methionine <-> 2 L-Methionine + H+  (cytosol)
   Genes: 1598_._300_._peg_._663

Zeatin biosynthesis
1. 2-Isopentenyl-diphosphate:ATP delta2-isopentenyltransferase, EC 2.5.1.-, 2.5.1.112
   ATP + DMAPP <-> PPi + H+ + Isopentenyl-ATP  (cytosol)
   Genes: 1598_._300_._peg_._1515
2. 2-Isopentenyl-diphosphate:ADP delta2-isopentenyltransferase, EC 2.5.1.-, 2.5.1.112
   ADP + DMAPP <-> PPi + H+ + Isopentenyl-ADP  (cytosol)
   Genes: 1598_._300_._peg_._1515

L-lysine biosynthesis V
1. rxn04658, EC 1.2.1.-
   NADPH + H+ + N2-Acetyl-L-aminoadipyl-delta-phosphate -> NADP + Phosphate + N2-Acetyl-L-aminoadipate semialdehyde  (cytosol)
   Genes: 1598_._300_._peg_._491

Drug metabolism - other enzymes
1. 5-fluorouridine monophosphate:diphosphate phospho-alpha-D-ribosyl-transferase, EC 2.4.2.10
   PRPP + 5-FU <-> PPi + 5-Fluorouridine monophosphate  (cytosol)
   Genes: 1598_._300_._peg_._812
2. 5'-deoxy-5-fluorocytidine aminohydrolase, EC 3.5.4.5
   H2O + H+ + 5'-Deoxy-5-fluorocytidine <-> NH3 + Doxifluridine  (cytosol)
   Genes: 1598_._300_._peg_._1932

Styrene degradation
1. AMID5, EC 3.5.1.4
   H2O + Acrylamide -> NH3 + Acrylate  (cytosol)
   Genes: 1598_._300_._peg_._386

C5-Branched dibasic acid metabolism
1. methyloxaloacetate carboxy-lyase (2-oxobutanoate-forming), EC 4.1.1.3
   CO2 + 2-Oxobutyrate <-> H+ + Methyloxaloacetate  (cytosol)
   Genes: 1598_._300_._peg_._976

sedoheptulose bisphosphate bypass
1. ATP:Sedoheptulose 7-phosphate 1-phosphotransferase, EC 2.7.1.11
   ATP + Sedoheptulose7-phosphate <-> ADP + H+ + Sedoheptulose 1,7-bisphosphate  (cytosol)
   Genes: 1598_._300_._peg_._1528 or 1598_._300_._peg_._2033

pentose phosphate pathway (oxidative branch) I
1. D-glucose-6-phosphate:NADP+ 1-oxidoreductase, EC 1.1.1.363, 1.1.1.49
   NADP + D-glucose-6-phosphate <-> NADPH + H+ + 6-phospho-D-glucono-1-5-lactone  (cytosol)
   Genes: 1598_._300_._peg_._329

Xylene degradation
1. propanal:NAD+ oxidoreductase (CoA-acylating), EC 1.2.1.-, 1.2.1.87
   NAD + CoA + Propanal <-> NADH + H+ + Propionyl-CoA  (cytosol)
   Genes: 1598_._300_._peg_._1974

2'-deoxymugineic acid phytosiderophore biosynthesis
1. S-adenosyl-L-methionine:S-adenosyl-L-methionine 3-amino-3-carboxypropyltransferase, EC 2.5.1.43
   3 S-Adenosyl-L-methionine <-> 4 H+ + 3 5-Methylthioadenosine + Nicotianamine  (cytosol)
   Genes: 1598_._300_._peg_._1916

superpathway of pentose and pentitol degradation
1. D-Arabinonate hydro-lyase, EC 4.2.1.5
   D-Arabinonate <-> H2O + 2-Dehydro-3-deoxy-D-xylonate  (cytosol)
   Genes: 1598_._300_._peg_._766

enterobacterial common antigen biosynthesis
1. UDP-N-acetyl-D-glucosamine:undecaprenyl-phosphate N-acetyl-D-glucosamine phosphotransferase, EC 2.7.8.33
   UDP-N-acetylglucosamine + Undecaprenylphosphate -> UMP + Undecaprenyl diphospho N-acetyl-glucosamine  (cytosol)

poly(ribitol phosphate) wall teichoic acid biosynthesis I (B. subtilis)
1. UDP-N-acetyl-D-mannosamine:N-acetyl-beta-D-glucosaminyldiphosphoundecaprenol beta-1,4-N-acetylmannosaminyltransferase, EC 2.4.1.187
   UDP-N-acetyl-D-mannosamine + Undecaprenyl diphospho N-acetyl-glucosamine -> UDP + N-Acetyl-beta-D-mannosaminyl-1,4-N-acetyl-D- glucosaminyldiphosphoundecaprenol  (cytosol)